tRNA metabolism in Saccharomyces cerevisiae S288C
Subsystem of Model Exported from COBRA Toolbox (hongzhonglu/yeast_GEM_multi_omics_analysis), a genome-scale metabolic model of Saccharomyces cerevisiae S288C. It holds 26 reactions and 28 genes.

- ATP + L-alanine + tRNA(Ala) → Ala-tRNA(Ala) + AMP + diphosphate in the cytoplasm. alanyl-tRNA synthetase, encoded by ALA1.
- ATP + L-asparagine + tRNA(Asn) → AMP + Asn-tRNA(Asn) + diphosphate in the cytoplasm. Asparaginyl-tRNA synthetase, encoded by DED81.
- ATP + L-aspartate + tRNA(Asp) → AMP + Asp-tRNA(Asp) + diphosphate in the cytoplasm. Aspartyl-tRNA synthetase, encoded by DPS1.
- ATP + L-cysteine + tRNA(Cys) → AMP + Cys-tRNA(Cys) + diphosphate in the cytoplasm. cysteinyl-tRNA synthetase, encoded by CRS1.
- ATP + L-glutamine + tRNA(Gln) → AMP + diphosphate + Gln-tRNA(Gln) in the cytoplasm. glutaminyl-tRNA synthetase, encoded by GLN4.
- ATP + L-glutamate + tRNA(Glu) → AMP + diphosphate + Glu-tRNA(Glu) in the cytoplasm. glutamyl-tRNA synthetase, encoded by GUS1.
- ATP + L-glycine + tRNA(Gly) → AMP + diphosphate + Gly-tRNA(Gly) in the cytoplasm. glycyl-tRNA synthetase, encoded by GRS1 or GRS2.
- ATP + L-histidine + tRNA(His) → AMP + diphosphate + His-tRNA(His) in the cytoplasm. histidyl-tRNA synthetase, encoded by HTS1.
- ATP + L-histidine + tRNA(His) → AMP + diphosphate + His-tRNA(His) in the cytoplasm. histidyl-tRNA synthetase, encoded by HTS1.
- ATP + L-isoleucine + tRNA(Ile) → AMP + diphosphate + Ile-tRNA(Ile) in the cytoplasm. isoleucyl-tRNA synthetase, encoded by ILS1.
- ATP + L-leucine + tRNA(Leu) → AMP + diphosphate + Leu-tRNA(Leu) in the cytoplasm. leucyl-tRNA synthetase, encoded by CDC60.
- ATP + L-lysine + tRNA(Lys) → AMP + diphosphate + Lys-tRNA(Lys) in the cytoplasm. lysyl-tRNA synthetase, encoded by KRS1.
- ATP + L-lysine + tRNA(Lys) → AMP + diphosphate + Lys-tRNA(Lys) in the cytoplasm. lysyl-tRNA synthetase, encoded by MSK1.
- ATP + L-methionine + tRNA(Met) → AMP + diphosphate + Met-tRNA(Met) in the cytoplasm. methionyl-tRNA synthetase, encoded by MES1.
- ATP + L-methionine + tRNA(Met) → AMP + diphosphate + Met-tRNA(Met) in the cytoplasm. methionyl-tRNA synthetase, encoded by MSM1.
- ATP + L-phenylalanine + tRNA(Phe) → AMP + diphosphate + Phe-tRNA(Phe) in the cytoplasm. phenylalanyl-tRNA synthetase, encoded by FRS2 and FRS1.
- ATP + L-proline + tRNA(Pro) → AMP + diphosphate + Pro-tRNA(Pro) in the cytoplasm. prolyl-tRNA synthetase, encoded by YHR020W. model.S(601,719) curated (PR #222)
- ATP + L-serine + tRNA(Ser) → AMP + diphosphate + Ser-tRNA(Ser) in the cytoplasm. seryl-tRNA synthetase, encoded by SES1 or DIA4.
- ATP + L-threonine + tRNA(Thr) → AMP + diphosphate + Thr-tRNA(Thr) in the cytoplasm. threonyl-tRNA synthetase, encoded by THS1.
- ATP + L-threonine + tRNA(Thr) → AMP + diphosphate + Thr-tRNA(Thr) in the cytoplasm. threonyl-tRNA synthetase, encoded by MST1.
- ATP + L-tryptophan + tRNA(Trp) → AMP + diphosphate + Trp-tRNA(Trp) in the cytoplasm. tryptophanyl-tRNA synthetase, encoded by WRS1.
- ATP + L-tyrosine + tRNA(Tyr) → AMP + diphosphate + Tyr-tRNA(Tyr) in the cytoplasm. tyrosyl-tRNA synthetase, encoded by TYS1.
- ATP + L-valine + tRNA(Val) → AMP + diphosphate + Val-tRNA(Val) in the cytoplasm. valyl-tRNA synthetase, encoded by VAS1.
- ATP + L-proline + tRNA(Pro) → AMP + diphosphate + Pro-tRNA(Pro) in the cytoplasm. L-proline:tRNA(Pro) ligase (AMP-forming), encoded by AIM10. added after new annotation (PR #142)
- ATP + L-arginine + tRNA(Arg) → AMP + Arg-tRNA(Arg) + diphosphate in the cytoplasm. arginyl-tRNA synthetase, encoded by YDR341C.
- Arg-tRNA(Arg) + generic protein ⇌ H+ + tRNA(Arg) + L-Arginyl-protein in the cytoplasm. L-arginyl-tRNA(Arg):protein arginyltransferase, encoded by ATE1. added after new annotation (PR #142)

Genes: ALA1, YDR341C, DED81, DPS1, CRS1, GLN4, GUS1, GRS1, GRS2, HTS1, ILS1, CDC60, KRS1, MSK1, MES1, MSM1, FRS2, FRS1, YHR020W, SES1, DIA4, THS1, MST1, WRS1, TYS1, VAS1, AIM10, ATE1